One subsystem of Lactobacillus salivarius strain CICC 23174 (Tjmoutinho/Lactobacillus), a genome-scale metabolic model of Ligilactobacillus salivarius: 10 reactions and 6 genes.
The model file names no subsystems; reactions are grouped by the subsystem or pathway that their identifiers have in BiGG, VMH, KEGG or MetaCyc, so a group may be only a fragment of its pathway.

1. 5,10-methylenetetrahydrofolate:NADP+ oxidoreductase, EC 1.5.1.5
   NADP + 5-10-Methylenetetrahydrofolate ⇌ NADPH + 5-10-Methenyltetrahydrofolate  (cytosol)
   Genes: 1624__SBML_DOT'SBML_DOT__peg_._1579 and 1624__SBML_DOT'SBML_DOT__peg_._1579

2. 5,10-Methenyltetrahydrofolate 5-hydrolase(decyclizing), EC 3.5.4.9
   H2O + 5-10-Methenyltetrahydrofolate ⇌ H+ + 10-Formyltetrahydrofolate  (cytosol)
   Genes: 1624__SBML_DOT'SBML_DOT__peg_._1266 or (1624__SBML_DOT'SBML_DOT__peg_._1579 and 1624__SBML_DOT'SBML_DOT__peg_._1579)

3. Formate:tetrahydrofolate ligase (ADP-forming), EC 6.3.4.3
   ATP + Formate + Tetrahydrofolate ⇌ ADP + Phosphate + 10-Formyltetrahydrofolate  (cytosol)
   Genes: 1624__SBML_DOT'SBML_DOT__peg_._1266

4. rxn03005, EC 2.1.2.2
   2 H+ + Tetrahydrofolate + N-Formyl-GAR ⇌ H2O + 5-10-Methenyltetrahydrofolate + GAR  (cytosol)
   Genes: 1624__SBML_DOT'SBML_DOT__peg_._1444

5. S-Aminomethyldihydrolipoylprotein:(6S)-tetrahydrofolate aminomethyltransferase (ammonia-forming), EC 2.1.2.10
   H2O + 5-10-Methenyltetrahydrofolate ⇌ H+ + 5-Formyltetrahydrofolate  (cytosol)
   Genes: 1624__SBML_DOT'SBML_DOT__peg_._1444

6. 5-Formyltetrahydrofolate:L-glutamate N-formiminotransferase, EC 2.1.2.5
   L-Glutamate + 5-Formyltetrahydrofolate ⇌ H+ + Tetrahydrofolate + N-Formyl-L-glutamate  (cytosol)
   Genes: 1624__SBML_DOT'SBML_DOT__peg_._1500

7. 5,6,7,8-Tetrahydrofolate:NADP+ oxidoreductase, EC 1.5.1.3
   NADP + Tetrahydrofolate ⇌ NADPH + H+ + Dihydrofolate  (cytosol)
   Genes: 1624__SBML_DOT'SBML_DOT__peg_._1404

8. Dihydrofolate:NADP+ oxidoreductase, EC 1.5.1.3
   NADP + Dihydrofolate ⇌ NADPH + H+ + Folate  (cytosol)
   Genes: 1624__SBML_DOT'SBML_DOT__peg_._1404

9. 5-Formyltetrahydrofolate cyclo-ligase (ADP-forming), EC 6.3.3.2
   ATP + 5-Formyltetrahydrofolate → ADP + Phosphate + 5-10-Methenyltetrahydrofolate  (cytosol)
   Genes: 1624__SBML_DOT'SBML_DOT__peg_._1564

10. 5-methyltetrahydrofolate:NAD+ oxidoreductase, EC 1.5.1.20
   NADH + H+ + 5-10-Methylenetetrahydrofolate → NAD + 5-Methyltetrahydrofolate  (cytosol)

Subsystem: One carbon pool by folate